A KEGG organism pathway
Organism: Burkholderia sp. KJ006 (Prokaryotes > Bacteria > Betaproteobacteria > Burkholderia)
Derived from the reference map by orthology, which does not show that the pathway is active here.

Reactions:
  UDP-glucose => UDP-glucuronate. UDP-glucose + H2O + 2 NAD+ <=> UDP-glucuronate + 2 NADH + 2 H+ (R00286, EC 1.1.1.22). Catalysed by UDPglucose 6-dehydrogenase: MYA_0943, MYA_3905, MYA_5915.
  D-Glucuronolactone <=> D-Glucarate. D-Glucuronolactone + NAD+ + 2 H2O <=> D-Glucarate + NADH + H+ (R02957, EC 1.2.1.3). Catalysed by aldehyde dehydrogenase (NAD+): MYA_2191, MYA_5986, MYA_1560, MYA_5807.
  D-Glucarate <=> 5-Dehydro-4-deoxy-D-glucarate. D-Glucarate <=> 5-Dehydro-4-deoxy-D-glucarate + H2O (R02752, EC 4.2.1.40). Catalysed by glucarate dehydratase: MYA_0217, MYA_1060.
  5-Dehydro-4-deoxy-D-glucarate <=> 2,5-Dioxopentanoate. 5-Dehydro-4-deoxy-D-glucarate <=> 2,5-Dioxopentanoate + H2O + CO2 (R02279, EC 4.2.1.41). Catalysed by 5-dehydro-4-deoxyglucarate dehydratase: MYA_3190.
  2,5-Dioxopentanoate <=> 2-Oxoglutarate. 2,5-Dioxopentanoate + NADP+ + H2O <=> 2-Oxoglutarate + NADPH + H+ (R00264, EC 1.2.1.26, 1.2.1.3). Catalysed by aldehyde dehydrogenase (NAD+): MYA_2191, MYA_5986, MYA_1560, MYA_5807; 2,5-dioxopentanoate dehydrogenase: MYA_4527, MYA_3191.
  5-Dehydro-4-deoxy-D-glucarate <=> 2-Hydroxy-3-oxopropanoate + Pyruvate. 5-Dehydro-4-deoxy-D-glucarate <=> Pyruvate + 2-Hydroxy-3-oxopropanoate (R02754, EC 4.1.2.20). Catalysed by 2-dehydro-3-deoxyglucarate aldolase: MYA_2878.
  2-Hydroxy-3-oxopropanoate + Pyruvate <=> 2-Dehydro-3-deoxy-D-glucarate (R03277, EC 4.1.2.20). Catalysed by 2-dehydro-3-deoxyglucarate aldolase: MYA_2878.
  D-Glucarate <=> 2-Dehydro-3-deoxy-D-glucarate. D-Glucarate <=> 2-Dehydro-3-deoxy-D-glucarate + H2O (R08056, EC 4.2.1.40). Catalysed by glucarate dehydratase: MYA_0217, MYA_1060.
  2-Dehydro-3-deoxy-L-arabinonate <=> 2,5-Dioxopentanoate. 2-Dehydro-3-deoxy-L-arabinonate <=> 2,5-Dioxopentanoate + H2O (R02278, EC 4.2.1.43). Catalysed by 2-keto-3-deoxy-L-arabinonate dehydratase: MYA_3489.
  D-Galacturonate => D-Galactaro-1,5-lactone. D-Galacturonate + NAD+ <=> D-Galactaro-1,5-lactone + NADH + H+ (R10841, EC 1.1.1.203). Catalysed by uronate dehydrogenase: MYA_3657.
  L-Arabinose <=> L-Arabinono-1,4-lactone. L-Arabinose + NAD+ <=> L-Arabinono-1,4-lactone + NADH + H+ (R01757, EC 1.1.1.376). Catalysed by L-arabinose 1-dehydrogenase: MYA_3490.
  L-Arabinono-1,4-lactone <=> L-Arabinonate. L-Arabinono-1,4-lactone + H2O <=> L-Arabinonate (R02526, EC 3.1.1.15). Catalysed by L-arabinonolactonase: MYA_3495.
  L-Arabinonate <=> 2-Dehydro-3-deoxy-L-arabinonate. L-Arabinonate <=> 2-Dehydro-3-deoxy-L-arabinonate + H2O (R02522, EC 4.2.1.25). Catalysed by L-arabonate dehydrase: MYA_3487.
  D-Galactarate <=> 5-Dehydro-4-deoxy-D-glucarate. D-Galactarate <=> 5-Dehydro-4-deoxy-D-glucarate + H2O (R05608, EC 4.2.1.42). Catalysed by galactarate dehydratase: MYA_3189.
  L-Arabinose <=> L-Arabinono-1,4-lactone. L-Arabinose + NADP+ <=> L-Arabinono-1,4-lactone + NADPH + H+ (R10787, EC 1.1.1.376). Catalysed by L-arabinose 1-dehydrogenase: MYA_3490.

Name of this pathway: Ascorbate and aldarate metabolism - Burkholderia sp. KJ006
KEGG pathway buk00053
Class: Metabolism > Carbohydrate metabolism
